GCA_030296915.1 (dienerlab/2026_strain_course): sitosterol degradation to androstenedione
Organism: an organism or community that the file does not name
22 reactions and 1 gene.

- CoA + 3-Oxoadipyl-CoA → Acetyl-CoA + Succinyl-CoA in the cytosol. Succinyl-CoA:acetyl-CoA C-acyltransferase (EC 2.3.1.16, 2.3.1.9), encoded by AP028031_1_1643.
- Acetyl-CoA + Propionyl-CoA ⇌ CoA + 2-Methylacetoacetyl-CoA in the cytosol. acetyl-CoA:propanoyl-CoA 2-C-acetyltransferase (EC 2.3.1.16, 2.3.1.9), encoded by AP028031_1_1643.
- Acetyl-CoA + Butyryl-CoA ⇌ CoA + 3-Oxohexanoyl-CoA in the cytosol. butanoyl-CoA:acetyl-CoA C-butanoyltransferase (EC 2.3.1.16, 2.3.1.9), encoded by AP028031_1_1643.
- Acetyl-CoA + Octanoyl-CoA ⇌ CoA + 3-Oxodecanoyl-CoA in the cytosol. Octanoyl-CoA:acetyl-CoA C-acyltransferase (EC 2.3.1.16, 2.3.1.9), encoded by AP028031_1_1643.
- Acetyl-CoA + Myristoyl-CoA ⇌ CoA + 3-Oxopalmitoyl-CoA in the cytosol. myristoyl-CoA:acetylCoA C-myristoyltransferase (EC 2.3.1.16, 2.3.1.9), encoded by AP028031_1_1643.
- Acetyl-CoA + Decanoyl-CoA ⇌ CoA + 3-Oxododecanoyl-CoA in the cytosol. Decanoyl-CoA:acetyl-CoA C-acyltransferase (EC 2.3.1.16, 2.3.1.9), encoded by AP028031_1_1643.
- Acetyl-CoA + Hexanoyl-CoA ⇌ CoA + 3-Oxooctanoyl-CoA in the cytosol. Hexanoyl-CoA:acetyl-CoA C-acyltransferase (EC 2.3.1.16, 2.3.1.9), encoded by AP028031_1_1643.
- CoA + Benzoyl acetyl-CoA ⇌ H+ + Acetyl-CoA + Benzoyl-CoA in the cytosol. rxn03796 (EC 2.3.1.16, 2.3.1.9), encoded by AP028031_1_1643.
- Acetyl-CoA + Acyl-CoA ⇌ CoA + 3-Oxoacyl-CoA in the cytosol. Acyl-CoA:acetyl-CoA C-acyltransferase (EC 2.3.1.16, 2.3.1.9), encoded by AP028031_1_1643.
- Acetyl-CoA + Lauroyl-CoA ⇌ CoA + 3-Oxotetradecanoyl-CoA in the cytosol. Lauroyl-CoA:acetyl-CoA C-acyltransferase (EC 2.3.1.16, 2.3.1.9), encoded by AP028031_1_1643.
- Acetyl-CoA + OPC6-CoA ⇌ CoA + 3-Oxo-OPC8-CoA in the cytosol. rxn07681 (EC 2.3.1.16, 2.3.1.9), encoded by AP028031_1_1643.
- Acetyl-CoA + OPC4-CoA ⇌ CoA + 3-Oxo-OPC6-CoA in the cytosol. rxn07685 (EC 2.3.1.16, 2.3.1.9), encoded by AP028031_1_1643.
- Acetyl-CoA + (+)-7-Isojasmonic acid CoA ⇌ CoA + 3-Oxo-OPC4-CoA in the cytosol. rxn07689 (EC 2.3.1.16, 2.3.1.9), encoded by AP028031_1_1643.
- Acetyl-CoA + (4Z,7Z,10Z,13Z,16Z,19Z)-Docosahexaenoyl-CoA ⇌ CoA + (6Z,9Z,12Z,15Z,18Z,21Z)-3-Oxotetracosahexa-6,9,12,15,18,21-enoyl-CoA in the cytosol. rxn07727 (EC 2.3.1.16, 2.3.1.9), encoded by AP028031_1_1643.
- Acetyl-CoA + (4Z,7Z,10Z,13Z,16Z)-Docosapentaenoyl-CoA ⇌ CoA + (6Z,9Z,12Z,15Z,18Z)-3-Oxotetracosapenta-6,9,12,15,18-enoyl-CoA in the cytosol. rxn07743 (EC 2.3.1.16, 2.3.1.9), encoded by AP028031_1_1643.
- CoA + 7-Methyl-3-oxo-6-octenoyl-CoA ⇌ Acetyl-CoA + 5-Methylhex-4-enoyl-CoA in the cytosol. 7-methyl-3-oxo-6-octenoyl-CoA:acetyl-CoA C-acyltransferase (EC 2.3.1.16, 2.3.1.9), encoded by AP028031_1_1643.
- CoA + 5-Methyl-3-oxo-4-hexenoyl-CoA ⇌ H+ + Acetyl-CoA + Dimethylacryloyl-CoA in the cytosol. 3-methylcrotonyl-CoA:acetyl-CoA C-acyltransferase (EC 2.3.1.16, 2.3.1.9), encoded by AP028031_1_1643.
- CoA + 3-Oxostearoyl-CoA → H+ + Acetyl-CoA + Palmitoyl-CoA in the cytosol. 3-ketoacyl-CoA thiolase (EC 2.3.1.16, 2.3.1.9), encoded by AP028031_1_1643.
- Propionyl-CoA + Choloyl-CoA ⇌ CoA + 3alpha,7alpha,12alpha-Trihydroxy-5beta-24-oxocholestanoyl-CoA in the cytosol. 3alpha,7alpha,12alpha-trihydroxy-5beta-cholanoyl-CoA:propanoyl-CoA C-acyltransferase (EC 2.3.1.176), encoded by AP028031_1_1643.
- CoA + 3alpha,7alpha-Dihydroxy-5beta-24-oxocholestanoyl-CoA → Propionyl-CoA + Chenodeoxyglycocholoyl-CoA in the cytosol. acetyl-CoA C-acyltransferase, putative / 3-ketoacyl-CoA thiolase, putative (EC 2.3.1.16, 2.3.1.9), encoded by AP028031_1_1643.
- Propionyl-CoA + 4,8,12-Trimethyltridecanoyl-CoA ⇌ CoA + 3-Oxopristanoyl-CoA in the cytosol. 4,8,12-Trimethyltridecanoyl-CoA:propanoyl-CoA C2-4,8,12-trimethyltridecanoyltransferase (EC 2.3.1.176), encoded by AP028031_1_1643.
- Propionyl-CoA + Chenodeoxycholoyl-CoA ⇌ CoA + 3alpha,7alpha-Dihydroxy-5beta-24-oxocholestanoyl-CoA in the cytosol. Propanoyl-CoA:acetyl-CoA C-acyltransferase (EC 2.3.1.176), encoded by AP028031_1_1643.